One subsystem of iCEL1314 (Mouse-GEM), a genome-scale metabolic model of an organism that the file does not name: 8 reactions and 9 genes.

- L-Histidine → Ammonium + Urocanate in the cytosol. RC01168 (EC 4.3.1.3), encoded by haly-1.
- H2O + Urocanate → 4-Imidazolone-5-propanoate in the cytosol. RC02914 (EC 4.2.1.49), encoded by Y51H4A.7.
- H2O + 4-Imidazolone-5-propanoate → H+ + N-Formimidoyl-L-glutamate in the cytosol. RC02288 (EC 3.5.2.7), encoded by T12A2.1.
- 3 H+ + H2O + N-Formimidoyl-L-glutamate → Ammonium + N-Formyl-L-glutamate in the cytosol. RC02286 (EC 3.5.3.13), encoded by cpin-1.
- H2O + N-Formyl-L-glutamate → 2 H+ + L-Glutamate + Formate in the cytosol. RC00525 (EC 3.5.1.68), encoded by unknown gene.
- H+ + L-Histidine → CO2 + Histamine in the cytosol. RC01167 (EC 4.1.1.28), encoded by bas-1 or hdl-1 or tdc-1.
- H2O + O2 + N-Methylhistamine → Hydrogen peroxide + Ammonium + 3-Methylimidazole acetaldehyde in the cytosol. RC04674 (EC 1.4.3.4), encoded by amx-2.
- Nicotinamide adenine dinucleotide + H2O + 3-Methylimidazole acetaldehyde ⇌ 2 H+ + Nicotinamide adenine dinucleotide - reduced + 3-Methylimidazoleacetic acid in the cytosol. RC04996 (EC 1.2.1.5), encoded by alh-5.

Subsystem: Histidine metabolism